KBase model GCF_000184705.1: Propanoate metabolism
Organism: Thermaerobacter marianensis DSM 12885
7 reactions and 8 genes.
The model file names no subsystems; reactions are grouped by the subsystem or pathway that their identifiers have in BiGG, VMH, KEGG or MetaCyc, so a group may be only a fragment of its pathway.

- Methylisocitrate ⇌ Pyruvate + Succinate in the cytosol. (2S,3R)-3-hydroxybutane-1,2,3-tricarboxylate pyruvate-lyase (succinate-forming) (EC 4.1.3.30), encoded by TMAR_RS09930.
- Glycerone-phosphate → Phosphate + 2-Oxopropanal in the cytosol. glycerone-phosphate phosphate-lyase (methylglyoxal-forming) (EC 4.2.3.3), encoded by TMAR_RS06955.
- PPi + Propionyladenylate → ATP + Propionate in the cytosol. ATP:propanoate adenylyltransferase (EC 6.2.1.1, 6.2.1.17), encoded by TMAR_RS02315 and TMAR_RS08790 and TMAR_RS06590 and TMAR_RS07535.
- ATP + CoA + Propionate ⇌ ADP + Phosphate + Propionyl-CoA in the cytosol. Propanoate:CoA ligase (ADP-forming) (EC 6.2.1.13), encoded by TMAR_RS02315 and TMAR_RS08790 and TMAR_RS07535 and TMAR_RS06590.
- H2O + Oxaloacetate + Propionyl-CoA → CoA + H+ + 2-Methylcitrate in the cytosol. propanoyl-CoA:oxaloacetate C-propanoyltransferase (thioester-hydrolysing, 1-carboxyethyl-forming) (EC 2.3.3.5, 4.1.3.31), encoded by TMAR_RS09940.
- 2-Methylcitrate ⇌ H2O + cis-2-Methylaconitate in the cytosol. 2-Hydroxybutane-1,2,3-tricarboxylate hydro-lyase (EC 4.2.1.79), encoded by TMAR_RS09935.
- CoA + Propionyladenylate → AMP + H+ + Propionyl-CoA in the cytosol. Propionyladenylate:CoA propionyltransferase (EC 6.2.1.1, 6.2.1.17), encoded by TMAR_RS02315 and TMAR_RS08790 and TMAR_RS06590 and TMAR_RS07535.

Genes: TMAR_RS09940, TMAR_RS09930, TMAR_RS06955, TMAR_RS02315, TMAR_RS08790, TMAR_RS06590, TMAR_RS07535, TMAR_RS09935